Listeria_grayi_DSM_20601 (opencobra/cobratoolbox): Galactose metabolism
Organism: Listeria grayi DSM 20601
8 reactions and 8 genes.

1. Galactitol-1-phosphate dehydrogenase, EC 1.1.1.251, 1.1.1.
   Galactitol 1-phosphate + NAD+ <-> H+ + NADH + D-Tagatose 6-phosphate  (cytosol)
   Genes: 525367.9.peg.1777 and 525367.9.peg.1778

2. b-galactosidase, EC 3.2.1.108, 3.2.1.23
   H2O + Lactose -> D-Galactose + D-glucose  (cytosol)

3. Galactokinase
   ATP + D-Galactose -> ADP + (2R,3R,4S,5R,6R)-3,4,5-trihydroxy-6-(hydroxymethyl)oxan-2-yl phosphate + H+  (cytosol)
   Genes: 525367.9.peg.2264

4. Galactose-1-Phosphate Uridylyltransferase, EC 2.7.7.10, 2.7.7.64
   (2R,3R,4S,5R,6R)-3,4,5-trihydroxy-6-(hydroxymethyl)oxan-2-yl phosphate + H+ + UTP <-> Diphosphate + UDP-D-galactose(2-)  (cytosol)
   Genes: 525367.9.peg.2266

5. UDPglucose 4-Epimerase, EC 5.1.3.2
   UDPglucose <-> UDP-D-galactose(2-)  (cytosol)
   Genes: 525367.9.peg.160 or 525367.9.peg.2265

6. UDPglucose-Hexose-1-Phosphate Uridylyltransferase, EC 2.7.7.12
   (2R,3R,4S,5R,6R)-3,4,5-trihydroxy-6-(hydroxymethyl)oxan-2-yl phosphate + UDPglucose <-> D-Glucose 1-phosphate + UDP-D-galactose(2-)  (cytosol)

7. UTP-Glucose-1-Phosphate Uridylyltransferase
   D-Glucose 1-phosphate + H+ + UTP <-> Diphosphate + UDPglucose  (cytosol)
   Genes: 525367.9.peg.86

8. Tagatose-bisphosphate aldolase, EC 4.1.2.40
   D-Tagatose 1,6-biphosphate <-> Dihydroxyacetone phosphate + Glyceraldehyde 3-phosphate  (cytosol)
   Genes: 525367.9.peg.645

Genes: 525367.9.peg.2264, 525367.9.peg.2266, 525367.9.peg.86, 525367.9.peg.1777, 525367.9.peg.1778, 525367.9.peg.645, 525367.9.peg.160, 525367.9.peg.2265